One subsystem of Aliivibrio_sp_A21_bc65_testmultiplegenomes (TheMEMOLab/SalmonMicrobialGenomeAtlas_SMGA), a genome-scale metabolic model of an organism or community that the file does not name: 20 reactions and 23 genes.
The model file names no subsystems; reactions are grouped by the subsystem or pathway that their identifiers have in BiGG, VMH, KEGG or MetaCyc, so a group may be only a fragment of its pathway.

1. phosphoenolpyruvate D arabinose 5 phosphate C 1 carboxyvinyltransferase phosphate hydrolysing 2 carboxy 2 oxoethyl forming, EC 2.5.1.55, 4.1.2.16
   H2O + Phosphoenolpyruvate + D-Arabinose 5-phosphate → Phosphate + 3-Deoxy-D-manno-octulosonate 8-phosphate  (cytosol)
   Genes: Aliivibrio_sp._A21_bc65__testmultiplegenomes.RAST.CDS.1381

2. 3 Deoxy D manno octulosonate 8 phosphate 8 phosphohydrolase, EC 3.1.3.45
   H2O + 3-Deoxy-D-manno-octulosonate 8-phosphate → Phosphate + 3-Deoxy-D-manno-2-octulosonate  (cytosol)
   Genes: Aliivibrio_sp._A21_bc65__testmultiplegenomes.RAST.CDS.1801

3. CTP 3 deoxy D manno octulosonate cytidylyltransferase, EC 2.7.7.38
   CTP + 3-Deoxy-D-manno-2-octulosonate → H+ + Diphosphate + CMP-3-deoxy-D-manno-octulosonate  (cytosol)
   Genes: Aliivibrio_sp._A21_bc65__testmultiplegenomes.RAST.CDS.2999

4. CMP 3 deoxy D manno oct 2 ulosonate lipid IVA 3 deoxy D manno oct 2 ulosonate transferase, EC 2.4.99.12
   CMP-3-deoxy-D-manno-octulosonate + 2,3,2'3'-Tetrakis(beta-hydroxymyristoyl)-D-glucosaminyl-1,6-beta-D-glucosamine 1,4'-bisphosphate ⇌ H+ + CMP + KDO-lipid IV(A)  (cytosol)
   Genes: Aliivibrio_sp._A21_bc65__testmultiplegenomes.RAST.CDS.2096

5. CMP 3 deoxy D manno oct 2 ulosonate KDO lipid IVA 3 deoxy D manno oct 2 ulosonate transferase, EC 2.4.99.13
   CMP-3-deoxy-D-manno-octulosonate + KDO-lipid IV(A) ⇌ H+ + CMP + KDO(2)-lipid IV(A)  (cytosol)
   Genes: Aliivibrio_sp._A21_bc65__testmultiplegenomes.RAST.CDS.2096

6. R05146, EC 2.3.1.-, 2.3.1.241
   KDO(2)-lipid IV(A) + Dodecanoyl-ACP (n-C12:0ACP) → ACP + KDO(2)-lipid IV(A) with laurate  (cytosol)
   Genes: Aliivibrio_sp._A21_bc65__testmultiplegenomes.RAST.CDS.3333 or Aliivibrio_sp._A21_bc65__testmultiplegenomes.RAST.CDS.2111

7. R05075, EC 2.3.1.-
   Myristoyl-ACP (n-C14:0ACP) + KDO(2)-lipid IV(A) with laurate → ACP + KDO(2)-lipid (A)  (cytosol)
   Genes: Aliivibrio_sp._A21_bc65__testmultiplegenomes.RAST.CDS.186

8. ATP KDO lipid IVA 3 deoxy alpha D manno oct 2 ulopyranose 4 phosphotransferase, EC 2.7.1.166
   ATP + KDO-lipid IV(A) → H+ + ADP + 4-O-Phospho-alpha-Kdo-(2->6)-lipid IVA  (cytosol)
   Genes: Aliivibrio_sp._A21_bc65__testmultiplegenomes.RAST.CDS.2097

9. D glycero beta D manno heptose 7 phosphate aldose ketose isomerase, EC 5.3.1.28
   Sedoheptulose 7-phosphate ⇌ D-Glycero-D-manno-heptose 7-phosphate  (cytosol)
   Genes: Aliivibrio_sp._A21_bc65__testmultiplegenomes.RAST.CDS.2872

10. ATP D glycero beta D manno heptose 7 phosphate 1 phosphotransferase, EC 2.7.1.167
   ATP + D-Glycero-D-manno-heptose 7-phosphate → H+ + ADP + D-Glycero-D-manno-heptose 1,7-bisphosphate  (cytosol)
   Genes: Aliivibrio_sp._A21_bc65__testmultiplegenomes.RAST.CDS.2575 or Aliivibrio_sp._A21_bc65__testmultiplegenomes.RAST.CDS.2575

11. D glycero beta D manno heptose 1 7 bisphosphate 7 phosphohydrolase, EC 3.1.3.82
   H2O + D-Glycero-D-manno-heptose 1,7-bisphosphate → Phosphate + D-Glycero-D-manno-heptose 1-phosphate  (cytosol)
   Genes: Aliivibrio_sp._A21_bc65__testmultiplegenomes.RAST.CDS.1477

12. ATP D glycero beta D manno heptose 1 phosphate adenylyltransferase, EC 2.7.7.70
   ATP + D-Glycero-D-manno-heptose 1-phosphate → Diphosphate + ADP-D-glycero-D-manno-heptose  (cytosol)
   Genes: Aliivibrio_sp._A21_bc65__testmultiplegenomes.RAST.CDS.2575 or Aliivibrio_sp._A21_bc65__testmultiplegenomes.RAST.CDS.2575

13. ADP D glycero D manno heptose 6 epimerase, EC 5.1.3.20
   ADP-D-glycero-D-manno-heptose ⇌ ADP-L-glycero-D-manno-heptose  (cytosol)
   Genes: Aliivibrio_sp._A21_bc65__testmultiplegenomes.RAST.CDS.2087

14. 3 Hydroxytetradecanoly acyl carrier protein UDP N acetyl glucosamine 3 O 3 hydroxytetradecanoyltransferase, EC 2.3.1.129
   H+ + UDP-N-acetyl-D-glucosamine + (R)-3-Hydroxytetradecanoyl-[acyl-carrier protein] → UDP-3-O-(3-hydroxytetradecanoyl)-N-acetylglucosamine + ACP  (cytosol)
   Genes: Aliivibrio_sp._A21_bc65__testmultiplegenomes.RAST.CDS.2853 or (Aliivibrio_sp._A21_bc65__testmultiplegenomes.RAST.CDS.283 or Aliivibrio_sp._A21_bc65__testmultiplegenomes.RAST.CDS.1306 or Aliivibrio_sp._A21_bc65__testmultiplegenomes.RAST.CDS.1305 or Aliivibrio_sp._A21_bc65__testmultiplegenomes.RAST.CDS.251)

15. UDP 3 O 3R 3 hydroxymyristoyl N acetylglucosamine amidohydrolase, EC 3.5.1.108
   H2O + UDP-3-O-(3-hydroxytetradecanoyl)-N-acetylglucosamine ⇌ Acetate + UDP-3-O-(3-hydroxytetradecanoyl)-D-glucosamine  (cytosol)
   Genes: Aliivibrio_sp._A21_bc65__testmultiplegenomes.RAST.CDS.2613

16. 3R 3 hydroxymyristoyl acyl carrier protein UDP 3 O 3R 3 hydroxymyristoyl alpha D glucosamine N acetyltransferase, EC 2.3.1.191
   UDP-3-O-(3-hydroxytetradecanoyl)-D-glucosamine + (R)-3-Hydroxytetradecanoyl-[acyl-carrier protein] → UDP-2,3-bis(3-hydroxytetradecanoyl)glucosamine + ACP  (cytosol)
   Genes: Aliivibrio_sp._A21_bc65__testmultiplegenomes.RAST.CDS.2851

17. UDP 2 3 bis3R 3 hydroxymyristoyl alpha D glucosamine 2 3 bis3R 3 hydroxymyristoyl beta D glucosaminyl 1 phosphate phosphohydrolase, EC 3.6.1.54
   H2O + UDP-2,3-bis(3-hydroxytetradecanoyl)glucosamine → 2 H+ + UMP + 2,3-Bis(3-hydroxytetradecanoyl)-beta-D-glucosaminyl 1-phosphate  (cytosol)
   Genes: Aliivibrio_sp._A21_bc65__testmultiplegenomes.RAST.CDS.447

18. UDP 2 3 bis3 hydroxytetradecanoylglucosamine 2 3 bis 3 hydroxytetradecanoyl alpha D glucosaminyl 1 phosphate 2 3 bis3 hydroxytetradecanoyl glucosaminyltransferase, EC 2.4.1.182
   UDP-2,3-bis(3-hydroxytetradecanoyl)glucosamine + 2,3-Bis(3-hydroxytetradecanoyl)-beta-D-glucosaminyl 1-phosphate ⇌ UDP + Lipid A Disaccharide  (cytosol)
   Genes: Aliivibrio_sp._A21_bc65__testmultiplegenomes.RAST.CDS.2854

19. ATP 2 3 2 3 tetrakis3 hydroxytetradecanoyl D glucosaminyl beta D 1 6 glucosaminyl alpha phosphate 4 O phosphotransferase, EC 2.7.1.130
   ATP + Lipid A Disaccharide → H+ + ADP + 2,3,2'3'-Tetrakis(beta-hydroxymyristoyl)-D-glucosaminyl-1,6-beta-D-glucosamine 1,4'-bisphosphate  (cytosol)
   Genes: Aliivibrio_sp._A21_bc65__testmultiplegenomes.RAST.CDS.2996 or Aliivibrio_sp._A21_bc65__testmultiplegenomes.RAST.CDS.2997

20. D glycero alpha D manno heptose 7 phosphate aldose ketose isomerase, EC 5.3.1.28
   Sedoheptulose 7-phosphate ⇌ (5R)-5-[(1R)-1-hydroxy-2-(phosphonatooxy)ethyl]-alpha-D-lyxopyranose  (cytosol)
   Genes: Aliivibrio_sp._A21_bc65__testmultiplegenomes.RAST.CDS.2872

Genes: Aliivibrio_sp._A21_bc65__testmultiplegenomes.RAST.CDS.1381, Aliivibrio_sp._A21_bc65__testmultiplegenomes.RAST.CDS.1801, Aliivibrio_sp._A21_bc65__testmultiplegenomes.RAST.CDS.2999, Aliivibrio_sp._A21_bc65__testmultiplegenomes.RAST.CDS.447, Aliivibrio_sp._A21_bc65__testmultiplegenomes.RAST.CDS.2613, Aliivibrio_sp._A21_bc65__testmultiplegenomes.RAST.CDS.2854, Aliivibrio_sp._A21_bc65__testmultiplegenomes.RAST.CDS.2996, Aliivibrio_sp._A21_bc65__testmultiplegenomes.RAST.CDS.2997, Aliivibrio_sp._A21_bc65__testmultiplegenomes.RAST.CDS.2096, Aliivibrio_sp._A21_bc65__testmultiplegenomes.RAST.CDS.2087, Aliivibrio_sp._A21_bc65__testmultiplegenomes.RAST.CDS.2575, Aliivibrio_sp._A21_bc65__testmultiplegenomes.RAST.CDS.2872, Aliivibrio_sp._A21_bc65__testmultiplegenomes.RAST.CDS.1477, Aliivibrio_sp._A21_bc65__testmultiplegenomes.RAST.CDS.2851, Aliivibrio_sp._A21_bc65__testmultiplegenomes.RAST.CDS.2853, Aliivibrio_sp._A21_bc65__testmultiplegenomes.RAST.CDS.283, Aliivibrio_sp._A21_bc65__testmultiplegenomes.RAST.CDS.1306, Aliivibrio_sp._A21_bc65__testmultiplegenomes.RAST.CDS.1305, Aliivibrio_sp._A21_bc65__testmultiplegenomes.RAST.CDS.251, Aliivibrio_sp._A21_bc65__testmultiplegenomes.RAST.CDS.186, Aliivibrio_sp._A21_bc65__testmultiplegenomes.RAST.CDS.3333, Aliivibrio_sp._A21_bc65__testmultiplegenomes.RAST.CDS.2111, Aliivibrio_sp._A21_bc65__testmultiplegenomes.RAST.CDS.2097

Subsystem: Lipopolysaccharide biosynthesis